One subsystem of CoolingWater_MM_SEED_model (rprops/Ramlibacter--CW), a genome-scale metabolic model of an organism or community that the file does not name: 4 reactions and 10 genes.
The model file names no subsystems; reactions are grouped by the subsystem or pathway that their identifiers have in BiGG, VMH, KEGG or MetaCyc, so a group may be only a fragment of its pathway.

- ATP + CoA + ocdca -> PPi + AMP + H+ + strcoa in the cytosol_2. acyl coenzyme A ligase c2 (EC 6.2.1.3), encoded by Ga0182890_1024.
- ATP + CoA + Myristic acid -> PPi + AMP + H+ + Myristoyl-CoA in the cytosol_2. acyl coenzyme A ligase c2 (EC 6.2.1.3), encoded by Ga0182890_1024.
- ATP + CoA + ocdca -> PPi + AMP + H+ + strcoa in the cytosol_3. acyl coenzyme A ligase c3 (EC 6.2.1.3), encoded by Ga0182879_100412 or Ga0182879_100110 or Ga0182879_105886 or Ga0182879_10373 or Ga0182879_10483 or Ga0182879_109853 or Ga0182879_10641 or Ga0182879_10856 or Ga0182879_10585.
- ATP + CoA + Myristic acid -> PPi + AMP + H+ + Myristoyl-CoA in the cytosol_3. acyl coenzyme A ligase c3 (EC 6.2.1.3), encoded by Ga0182879_100412 or Ga0182879_100110 or Ga0182879_10373 or Ga0182879_105886 or Ga0182879_10483 or Ga0182879_109853 or Ga0182879_10641 or Ga0182879_10856 or Ga0182879_10585.

Genes: Ga0182890_1024, Ga0182879_100412, Ga0182879_100110, Ga0182879_105886, Ga0182879_10373, Ga0182879_10483, Ga0182879_109853, Ga0182879_10641, Ga0182879_10856, Ga0182879_10585

Subsystem: long-chain fatty acid activation